Glyoxylate and dicarboxylate metabolism in an organism or community that the file does not name
Subsystem of FNEB7-bin-1_model_KBase_model (celawson87/reverseEcology), a genome-scale metabolic model of an organism or community that the file does not name. It holds 4 reactions and 4 genes.
The model file names no subsystems; reactions are grouped by the subsystem or pathway that their identifiers have in BiGG, VMH, KEGG or MetaCyc, so a group may be only a fragment of its pathway.

1. hydrogen-peroxide:hydrogen-peroxide oxidoreductase (rxn00006_c0), EC 1.11.1.21, 1.11.1.6
   2 H2O2 → 2 H2O + O2  (cytosol_0)
   Genes: ((FNEB7-bin-1.genome.CDS.2602)) or ((FNEB7-bin-1.genome.CDS.2602))

2. 10-Formyltetrahydrofolate amidohydrolase (rxn00691_c0), EC 3.5.1.10
   H2O + 10-Formyltetrahydrofolate → Formate + H+ + Tetrahydrofolate  (cytosol_0)
   Genes: FNEB7-bin-1.genome.CDS.2389

3. glycine synthase (rxn00908_c0), EC 1.4.4.2, 1.8.1.4, 2.1.2.10
   NAD + Glycine + Tetrahydrofolate ⇌ NADH + CO2 + NH3 + 5-10-Methylenetetrahydrofolate  (cytosol_0)
   Genes: FNEB7-bin-1.genome.CDS.2227

4. 2 oxoglutarate glyoxylate succinaldehydetransferase decarboxylating (rxn00332_c0), EC 2.2.1.5
   CO2 + 2-Hydroxy-3-oxoadipate ⇌ 2-Oxoglutarate + Glyoxalate + H+  (cytosol_0)
   Genes: FNEB7-bin-1.genome.CDS.2069

Genes: FNEB7-bin-1.genome.CDS.2602, FNEB7-bin-1.genome.CDS.2227, FNEB7-bin-1.genome.CDS.2389, FNEB7-bin-1.genome.CDS.2069